manoli_sucrose (SBGlab/PROMICON): Alternate Carbon and Nitrogen source, Nucleotide Metabolism
Organism: Pseudomonas putida KT2440
3 reactions and 4 genes.
The model file names no subsystems; reactions are grouped by the subsystem or pathway that their identifiers have in BiGG, VMH, KEGG or MetaCyc, so a group may be only a fragment of its pathway.

reaction | equation | compartment | EC | gene rule | PMID
BUP: beta ureidopropionase | H2O + 2 H + 3_Ureidoisobutyrate → Ammonium + CO2 + L 3 Amino isobutanoate | cytosol | - | PP_0614 or PP_4034 | -
OHCUDC2: 2 oxo 4 hydroxy 4 carboxy 5 ureidoimidazoline decarboxylase alltn R producing | H + 5 Hydroxy 2 oxo 4 ureido 2 5 dihydro 1H imidazole 5 carboxylate → CO2 + R Allantoin | cytosol | - | PP_s0001 | -
ALLTNRA: allantoin racemase | R Allantoin ⇌ Allantoin | cytosol | - | PP_4310 | -